Fatty acid elongation (odd-chain) in Homo sapiens
Subsystem of blankName (QuantitativeBiology/ai-hackathon-humangem), a genome-scale metabolic model of Homo sapiens. It holds 12 reactions and 15 genes.

1. MAR02259, EC 2.3.1.199
   H+ + heptadecanoyl-CoA + malonyl-CoA => 3-oxononadecanoyl-CoA + CO2 + CoA  (cytosol)
   Genes: ELOVL5 or ELOVL1 or ELOVL4 or ELOVL3 or ELOVL7 or ELOVL6 or ELOVL2
   Evidence: PMID 10479480

2. MAR02260, EC 1.1.1.330
   3-oxononadecanoyl-CoA + H+ + NADPH => 3-hydroxynonadecanoyl-CoA + NADP+  (cytosol)
   Genes: HSD17B12
   Evidence: PMID 10479480

3. MAR02261, EC 4.2.1.134
   3-hydroxynonadecanoyl-CoA => (2E)-nonadecenoyl-CoA + H2O  (cytosol)
   Genes: HACD3 or HIGD2A or HACD1 or HACD4 or HACD2
   Evidence: PMID 10479480

4. MAR02262, EC 1.3.1.93
   (2E)-nonadecenoyl-CoA + H+ + NADPH => NADP+ + nonadecanoyl-CoA  (cytosol)
   Genes: TECR or TECRL
   Evidence: PMID 10479480

5. MAR02263, EC 2.3.1.199
   H+ + malonyl-CoA + nonadecanoyl-CoA => 3-oxoheneicosanoyl-CoA + CO2 + CoA  (cytosol)
   Genes: ELOVL5 or ELOVL1 or ELOVL4 or ELOVL3 or ELOVL7 or ELOVL6 or ELOVL2
   Evidence: PMID 10479480

6. MAR02264, EC 1.1.1.330
   3-oxoheneicosanoyl-CoA + H+ + NADPH => 3-hydroxyheneicosanoyl-CoA + NADP+  (cytosol)
   Genes: HSD17B12
   Evidence: PMID 10479480

7. MAR02265, EC 4.2.1.134
   3-hydroxyheneicosanoyl-CoA => (2E)-heneicosenoyl-CoA + H2O  (cytosol)
   Genes: HACD3 or HIGD2A or HACD1 or HACD4 or HACD2
   Evidence: PMID 10479480

8. MAR02266, EC 1.3.1.93
   (2E)-heneicosenoyl-CoA + H+ + NADPH => heneicosanoyl-CoA + NADP+  (cytosol)
   Genes: TECR or TECRL
   Evidence: PMID 10479480

9. MAR02267, EC 2.3.1.199
   H+ + heneicosanoyl-CoA + malonyl-CoA => 3-oxotricosanoyl-CoA + CO2 + CoA  (cytosol)
   Genes: ELOVL5 or ELOVL1 or ELOVL4 or ELOVL3 or ELOVL7 or ELOVL6 or ELOVL2
   Evidence: PMID 10479480

10. MAR02268, EC 1.1.1.330
   3-oxotricosanoyl-CoA + H+ + NADPH => 3-hydroxytricosanoyl-CoA + NADP+  (cytosol)
   Genes: HSD17B12
   Evidence: PMID 10479480

11. MAR02269, EC 4.2.1.134
   3-hydroxytricosanoyl-CoA => (2E)-tricosenoyl-CoA + H2O  (cytosol)
   Genes: HACD3 or HIGD2A or HACD1 or HACD4 or HACD2
   Evidence: PMID 10479480

12. MAR02270, EC 1.3.1.93
   (2E)-tricosenoyl-CoA + H+ + NADPH => NADP+ + tricosanoyl-CoA  (cytosol)
   Genes: TECR
   Evidence: PMID 10479480

Genes: ELOVL5, ELOVL1, ELOVL4, ELOVL3, ELOVL7, ELOVL6, ELOVL2, HSD17B12, HACD3, HIGD2A, HACD1, HACD4, HACD2, TECR, TECRL